KBase model GCF_000953635.1: Fructose and mannose metabolism
Organism: Legionella micdadei
5 reactions and 7 genes.
The model file names no subsystems; reactions are grouped by the subsystem or pathway that their identifiers have in BiGG, VMH, KEGG or MetaCyc, so a group may be only a fragment of its pathway.

- NAD + Sorbitol 6-phosphate <-> NADH + H+ + D-fructose-6-phosphate in the cytosol. D-sorbitol-6-phosphate:NAD 2-oxidoreductase (EC 1.1.1.140), encoded by LMI_RS05050. KEGG R07133.
- NADP + GDP-L-fucose <-> NADPH + H+ + GDP-4-dehydro-D-rhamnose in the cytosol. GDP-L-fucose:NADP+ 4-oxidoreductase (3,5-epimerizing) (EC 1.1.1.271), encoded by LMI_RS14505. KEGG R05692.
- D-mannose-6-phosphate <-> D-Mannose1-phosphate in the cytosol. D-Mannose 6-phosphate 1,6-phosphomutase (EC 5.4.2.8), encoded by LMI_RS02965. KEGG R01818.
- GDP + D-Mannose1-phosphate <-> Phosphate + GDP-mannose in the cytosol. GDP:D-mannose-1-phosphate guanylyltransferase (EC 2.7.7.22), encoded by LMI_RS09940 and LMI_RS14495. KEGG R00883.
- GDP-mannose -> H2O + GDP-4-dehydro-D-rhamnose in the cytosol. GDP-mannose 4,6-hydro-lyase (GDP-4-dehydro-6-deoxy-D-mannose-forming) (EC 4.2.1.47), encoded by LMI_RS14500 and LMI_RS14380. KEGG R00888.

Genes: LMI_RS14500, LMI_RS14380, LMI_RS05050, LMI_RS09940, LMI_RS14495, LMI_RS14505, LMI_RS02965